Pathway: Biosynthesis of amino acids - Metabacillus endolithicus
KEGG pathway menl01230
Organism: Metabacillus endolithicus (Prokaryotes > Bacteria > Bacilli > Metabacillus)
The steps and any description are KEGG's general ones. This genome's genes are matched to them by orthology.
Class: Pathway map

This map presents a modular architecture of the biosynthesis pathways of twenty amino acids, which may be viewed as consisting of the core part and its extensions. The core part is the KEGG module for conversion of three-carbon compounds from glyceraldehyde-3P to pyruvate, together with the pathways around serine and glycine. This KEGG module is the most conserved one in the KEGG MODULE database and is found in almost all the completely sequenced genomes. The extensions are the pathways containing the reaction modules RM001, RM033, RM032, and RM002 for biosynthesis of branched-chain amino acids (left) and basic amino acids (bottom), and the pathways for biosynthesis of histidine and aromatic amino acids (top right). It is interesting to note that the so-called essential amino acids that cannot be synthesized in human and other organisms generally appear in these extensions. Furthermore, the bottom extension of basic amino acids appears to be most divergent containing multiple pathways for lysine biosynthesis and multiple gene sets for arginine biosynthesis.

Valine/isoleucine biosynthesis, pyruvate => valine / 2-oxobutanoate => isoleucine (module M00019, complete in this genome)
1. Pyruvate => (S)-2-Acetolactate. (S)-2-Acetolactate + CO2 <=> 2 Pyruvate (R00226, EC 2.2.1.6). Catalysed by acetolactate synthase I/II/III large subunit: ilvB (MVE64_06640), MVE64_21590; acetolactate synthase I/III small subunit: ilvN (MVE64_06635).
2. (S)-2-Acetolactate <=> 3-Hydroxy-3-methyl-2-oxobutanoic acid (R05071, EC 1.1.1.86). Catalysed by ketol-acid reductoisomerase: ilvC (MVE64_06630).
3. 3-Hydroxy-3-methyl-2-oxobutanoic acid => (R)-2,3-Dihydroxy-3-methylbutanoate. (R)-2,3-Dihydroxy-3-methylbutanoate + NADP+ <=> 3-Hydroxy-3-methyl-2-oxobutanoic acid + NADPH + H+ (R04440, EC 1.1.1.86). Catalysed by ketol-acid reductoisomerase: ilvC.
  Alternative to steps 2-3: (S)-2-Acetolactate => (R)-2,3-Dihydroxy-3-methylbutanoate. (R)-2,3-Dihydroxy-3-methylbutanoate + NADP+ <=> (S)-2-Acetolactate + NADPH + H+ (R04439, EC 1.1.1.86). Catalysed by ketol-acid reductoisomerase: ilvC.
4. (R)-2,3-Dihydroxy-3-methylbutanoate => 3-Methyl-2-oxobutanoic acid. (R)-2,3-Dihydroxy-3-methylbutanoate <=> 3-Methyl-2-oxobutanoic acid + H2O (R04441, EC 4.2.1.9). Catalysed by dihydroxy-acid dehydratase: ilvD (MVE64_03645), ilvD (MVE64_24790).
5. 3-Methyl-2-oxobutanoic acid <=> L-Valine. L-Valine + 2-Oxoglutarate <=> 3-Methyl-2-oxobutanoic acid + L-Glutamate (R01214, EC 2.6.1.42). Catalysed by branched-chain amino acid aminotransferase: MVE64_02965, ilvE (MVE64_06645).
6. New starting compound: 2-Oxobutanoate => (S)-2-Aceto-2-hydroxybutanoate. Pyruvate + 2-Oxobutanoate <=> (S)-2-Aceto-2-hydroxybutanoate + CO2 (R08648, EC 2.2.1.6). Catalysed by acetolactate synthase I/II/III large subunit: ilvB, MVE64_21590; acetolactate synthase I/III small subunit: ilvN.
7. (S)-2-Aceto-2-hydroxybutanoate <=> (R)-3-Hydroxy-3-methyl-2-oxopentanoate (R05069, EC 1.1.1.86). Catalysed by ketol-acid reductoisomerase: ilvC.
8. (R)-3-Hydroxy-3-methyl-2-oxopentanoate => (R)-2,3-Dihydroxy-3-methylpentanoate. (R)-2,3-Dihydroxy-3-methylpentanoate + NADP+ <=> (R)-3-Hydroxy-3-methyl-2-oxopentanoate + NADPH + H+ (R05068, EC 1.1.1.86). Catalysed by ketol-acid reductoisomerase: ilvC.
9. (R)-2,3-Dihydroxy-3-methylpentanoate => (S)-3-Methyl-2-oxopentanoic acid. (R)-2,3-Dihydroxy-3-methylpentanoate <=> (S)-3-Methyl-2-oxopentanoic acid + H2O (R05070, EC 4.2.1.9). Catalysed by dihydroxy-acid dehydratase: ilvD.
10. (S)-3-Methyl-2-oxopentanoic acid <=> L-Isoleucine. L-Isoleucine + 2-Oxoglutarate <=> (S)-3-Methyl-2-oxopentanoic acid + L-Glutamate (R02199, EC 2.6.1.42). Catalysed by branched-chain amino acid aminotransferase: MVE64_02965, ilvE.

Lysine biosynthesis, acetyl-DAP pathway, aspartate => lysine (module M00525, complete in this genome)
1. L-Aspartate => 4-Phospho-L-aspartate. ATP + L-Aspartate <=> ADP + 4-Phospho-L-aspartate (R00480, EC 2.7.2.4). Catalysed by aspartate kinase: MVE64_06770, dapG (MVE64_23865).
2. 4-Phospho-L-aspartate => L-Aspartate 4-semialdehyde. L-Aspartate 4-semialdehyde + Orthophosphate + NADP+ <=> 4-Phospho-L-aspartate + NADPH + H+ (R02291, EC 1.2.1.11). Catalysed by aspartate-semialdehyde dehydrogenase: asd (MVE64_23860).
3. L-Aspartate 4-semialdehyde => (2S,4S)-4-Hydroxy-2,3,4,5-tetrahydrodipicolinate. L-Aspartate 4-semialdehyde + Pyruvate <=> (2S,4S)-4-Hydroxy-2,3,4,5-tetrahydrodipicolinate + H2O (R10147, EC 4.3.3.7). Catalysed by 4-hydroxy-tetrahydrodipicolinate synthase: hpaI (MVE64_18465), dapA (MVE64_23870).
4. (2S,4S)-4-Hydroxy-2,3,4,5-tetrahydrodipicolinate => 2,3,4,5-Tetrahydrodipicolinate. 2,3,4,5-Tetrahydrodipicolinate + NAD+ + H2O <=> (2S,4S)-4-Hydroxy-2,3,4,5-tetrahydrodipicolinate + NADH + H+ (R04198, EC 1.17.1.8). Catalysed by 4-hydroxy-tetrahydrodipicolinate reductase: dapB (MVE64_04040). Alternatively: 2,3,4,5-Tetrahydrodipicolinate + NADP+ + H2O <=> (2S,4S)-4-Hydroxy-2,3,4,5-tetrahydrodipicolinate + NADPH + H+ (R04199, EC 1.17.1.8). Catalysed by 4-hydroxy-tetrahydrodipicolinate reductase: dapB.
5. 2,3,4,5-Tetrahydrodipicolinate => N-Acetyl-L-2-amino-6-oxopimelate. 2,3,4,5-Tetrahydrodipicolinate + Acetyl-CoA + H2O <=> N-Acetyl-L-2-amino-6-oxopimelate + CoA (R04364, EC 2.3.1.89). Catalysed by tetrahydrodipicolinate N-acetyltransferase: dapD (MVE64_22360).
6. N-Acetyl-L-2-amino-6-oxopimelate => N6-Acetyl-LL-2,6-diaminoheptanedioate. N6-Acetyl-LL-2,6-diaminoheptanedioate + 2-Oxoglutarate <=> N-Acetyl-L-2-amino-6-oxopimelate + L-Glutamate (R04467, EC 2.6.1.-). Catalysed by aminotransferase: MVE64_22180.
7. N6-Acetyl-LL-2,6-diaminoheptanedioate => LL-2,6-Diaminoheptanedioate. N6-Acetyl-LL-2,6-diaminoheptanedioate + H2O <=> Acetate + LL-2,6-Diaminoheptanedioate (R02733, EC 3.5.1.47). Catalysed by N-acetyldiaminopimelate deacetylase: MVE64_22365.
8. LL-2,6-Diaminoheptanedioate <=> meso-2,6-Diaminoheptanedioate (R02735, EC 5.1.1.7). Catalysed by diaminopimelate epimerase: dapF (MVE64_08735).
9. meso-2,6-Diaminoheptanedioate => L-Lysine. meso-2,6-Diaminoheptanedioate <=> L-Lysine + CO2 (R00451, EC 4.1.1.20). Catalysed by diaminopimelate decarboxylase: lysA (MVE64_04480).

Ornithine biosynthesis, glutamate => ornithine (module M00028, complete in this genome)
1. L-Glutamate => N-Acetyl-L-glutamate. Acetyl-CoA + L-Glutamate <=> CoA + N-Acetyl-L-glutamate (R00259, EC 2.3.1.1). Catalysed by glutamate N-acetyltransferase / amino-acid N-acetyltransferase: argJ (MVE64_17945).
2. N-Acetyl-L-glutamate => N-Acetyl-L-glutamate 5-phosphate. ATP + N-Acetyl-L-glutamate <=> ADP + N-Acetyl-L-glutamate 5-phosphate (R02649, EC 2.7.2.8). Catalysed by acetylglutamate kinase: argB (MVE64_17950).
3. N-Acetyl-L-glutamate 5-phosphate => N-Acetyl-L-glutamate 5-semialdehyde. N-Acetyl-L-glutamate 5-semialdehyde + Orthophosphate + NADP+ <=> N-Acetyl-L-glutamate 5-phosphate + NADPH + H+ (R03443, EC 1.2.1.38). Catalysed by N-acetyl-gamma-glutamyl-phosphate reductase: argC (MVE64_17940).
4. N-Acetyl-L-glutamate 5-semialdehyde => N-Acetylornithine. N-Acetylornithine + 2-Oxoglutarate <=> N-Acetyl-L-glutamate 5-semialdehyde + L-Glutamate (R02283, EC 2.6.1.11). Catalysed by acetylornithine/N-succinyldiaminopimelate aminotransferase: MVE64_17955.
5. N-Acetylornithine => L-Ornithine. N-Acetylornithine + H2O <=> Acetate + L-Ornithine (R00669, EC 3.5.1.16). Catalysed by acetylornithine deacetylase: MVE64_21030. Alternatively: N-Acetylornithine + L-Glutamate <=> L-Ornithine + N-Acetyl-L-glutamate (R02282, EC 2.3.1.35). Catalysed by glutamate N-acetyltransferase / amino-acid N-acetyltransferase: argJ.

Formaldehyde assimilation, ribulose monophosphate pathway (module M00345, complete in this genome)
1. D-Ribulose 5-phosphate + Formaldehyde <=> D-arabino-Hex-3-ulose 6-phosphate (R05338, EC 4.1.2.43). Catalysed by 3-hexulose-6-phosphate synthase: hxlA (MVE64_19095).
2. D-arabino-Hex-3-ulose 6-phosphate <=> D-Fructose 6-phosphate (R05339, EC 5.3.1.27). Catalysed by 6-phospho-3-hexuloisomerase: hxlB (MVE64_19090).
3. D-Fructose 6-phosphate <=> D-Fructose 1,6-bisphosphate. ATP + D-Fructose 6-phosphate <=> ADP + D-Fructose 1,6-bisphosphate (R00756, EC 2.7.1.11). Catalysed by 6-phosphofructokinase 1: pfkA (MVE64_07020), MVE64_09205.
4. D-Fructose 1,6-bisphosphate <=> D-Glyceraldehyde 3-phosphate. D-Fructose 1,6-bisphosphate <=> Glycerone phosphate + D-Glyceraldehyde 3-phosphate (R01068, EC 4.1.2.13). Catalysed by fructose-bisphosphate aldolase, class II: MVE64_12250; fructose-bisphosphate aldolase / 2-amino-3,7-dideoxy-D-threo-hept-6-ulosonate synthase: MVE64_03145.

Proline biosynthesis, glutamate => proline (module M00015, complete in this genome)
1. L-Glutamate => L-Glutamyl 5-phosphate. ATP + L-Glutamate <=> ADP + L-Glutamyl 5-phosphate (R00239, EC 2.7.2.11). Catalysed by glutamate 5-kinase: proB (MVE64_20570), proB (MVE64_21465).
2. L-Glutamyl 5-phosphate => L-Glutamate 5-semialdehyde. L-Glutamate 5-semialdehyde + Orthophosphate + NADP+ <=> L-Glutamyl 5-phosphate + NADPH + H+ (R03313, EC 1.2.1.41). Catalysed by glutamate-5-semialdehyde dehydrogenase: MVE64_20575.
3. L-Glutamate 5-semialdehyde => (S)-1-Pyrroline-5-carboxylate. L-Glutamate 5-semialdehyde <=> (S)-1-Pyrroline-5-carboxylate + H2O (R03314). Non-enzymatic.
4. (S)-1-Pyrroline-5-carboxylate => L-Proline. L-Proline + NADP+ <=> (S)-1-Pyrroline-5-carboxylate + NADPH + H+ (R01251, EC 1.5.1.2). Catalysed by pyrroline-5-carboxylate reductase: proC (MVE64_03215), proC (MVE64_04675), proC (MVE64_21460).

Cysteine biosynthesis, serine => cysteine (module M00021, complete in this genome)
1. L-Serine => O-Acetyl-L-serine. L-Serine + Acetyl-CoA <=> O-Acetyl-L-serine + CoA (R00586, EC 2.3.1.30). Catalysed by serine O-acetyltransferase: cysE (MVE64_14090).
2. O-Acetyl-L-serine + Hydrogen sulfide => L-Cysteine. O-Acetyl-L-serine + Hydrogen sulfide <=> L-Cysteine + Acetate (R00897, EC 2.5.1.47). Catalysed by cysteine synthase: cysK (MVE64_13910), cysK (MVE64_25825), cysK (MVE64_26595).

Lysine biosynthesis, succinyl-DAP pathway, aspartate => lysine (module M00016, partly present)
1. L-Aspartate => 4-Phospho-L-aspartate. Reaction R00480 (MVE64_06770, dapG), as in step 1 of module M00525.
2. 4-Phospho-L-aspartate => L-Aspartate 4-semialdehyde. Reaction R02291 (asd), as in step 2 of module M00525.
3. L-Aspartate 4-semialdehyde => (2S,4S)-4-Hydroxy-2,3,4,5-tetrahydrodipicolinate. Reaction R10147 (hpaI, dapA), as in step 3 of module M00525.
4. (2S,4S)-4-Hydroxy-2,3,4,5-tetrahydrodipicolinate => 2,3,4,5-Tetrahydrodipicolinate. Reaction R04198 (dapB), as in step 4 of module M00525. Alternatively: Reaction R04199 (dapB), as in step 4 of module M00525.
5. 2,3,4,5-Tetrahydrodipicolinate => N-Succinyl-2-L-amino-6-oxoheptanedioate. Reaction R04365. No gene is listed for this step.
6. N-Succinyl-2-L-amino-6-oxoheptanedioate => N-Succinyl-LL-2,6-diaminoheptanedioate. N-Succinyl-LL-2,6-diaminoheptanedioate + 2-Oxoglutarate <=> N-Succinyl-2-L-amino-6-oxoheptanedioate + L-Glutamate (R04475, EC 2.6.1.17). Catalysed by acetylornithine/N-succinyldiaminopimelate aminotransferase: MVE64_17955.
7. N-Succinyl-LL-2,6-diaminoheptanedioate => LL-2,6-Diaminoheptanedioate. N-Succinyl-LL-2,6-diaminoheptanedioate + H2O <=> Succinate + LL-2,6-Diaminoheptanedioate (R02734, EC 3.5.1.18). Catalysed by succinyl-diaminopimelate desuccinylase: pepV (MVE64_07445).
8. LL-2,6-Diaminoheptanedioate => meso-2,6-Diaminoheptanedioate. Reaction R02735 (dapF), as in step 8 of module M00525.
9. meso-2,6-Diaminoheptanedioate => L-Lysine. Reaction R00451 (lysA), as in step 9 of module M00525.

Histidine biosynthesis, PRPP => histidine (module M00026, partly present)
1. 5-Phospho-alpha-D-ribose 1-diphosphate => 1-(5-Phospho-D-ribosyl)-ATP. 1-(5-Phospho-D-ribosyl)-ATP + Diphosphate <=> ATP + 5-Phospho-alpha-D-ribose 1-diphosphate (R01071, EC 2.4.2.17). Catalysed by ATP phosphoribosyltransferase: hisG (MVE64_09900); ATP phosphoribosyltransferase regulatory subunit: MVE64_09905.
2. 1-(5-Phospho-D-ribosyl)-ATP => Phosphoribosyl-AMP. 1-(5-Phospho-D-ribosyl)-ATP + H2O <=> Phosphoribosyl-AMP + Diphosphate (R04035, EC 3.6.1.31). Catalysed by phosphoribosyl-AMP cyclohydrolase / phosphoribosyl-ATP pyrophosphohydrolase: hisIE (MVE64_09870).
3. Phosphoribosyl-AMP => 5-(5-Phospho-D-ribosylaminoformimino)-1-(5-phosphoribosyl)-imidazole-4-carboxamide. Phosphoribosyl-AMP + H2O <=> 5-(5-Phospho-D-ribosylaminoformimino)-1-(5-phosphoribosyl)-imidazole-4-carboxamide (R04037, EC 3.5.4.19). Catalysed by phosphoribosyl-AMP cyclohydrolase / phosphoribosyl-ATP pyrophosphohydrolase: hisIE.
4. 5-(5-Phospho-D-ribosylaminoformimino)-1-(5-phosphoribosyl)-imidazole-4-carboxamide <=> N-(5'-Phospho-D-1'-ribulosylformimino)-5-amino-1-(5''-phospho-D-ribosyl)-4-imidazolecarboxamide (R04640, EC 5.3.1.16). Catalysed by phosphoribosylformimino-5-aminoimidazole carboxamide ribotide isomerase: hisA (MVE64_09880).
5. N-(5'-Phospho-D-1'-ribulosylformimino)-5-amino-1-(5''-phospho-D-ribosyl)-4-imidazolecarboxamide => D-erythro-1-(Imidazol-4-yl)glycerol 3-phosphate. N-(5'-Phospho-D-1'-ribulosylformimino)-5-amino-1-(5''-phospho-D-ribosyl)-4-imidazolecarboxamide + L-Glutamine <=> D-erythro-1-(Imidazol-4-yl)glycerol 3-phosphate + 1-(5'-Phosphoribosyl)-5-amino-4-imidazolecarboxamide + L-Glutamate (R04558, EC 4.3.2.10). Catalysed by imidazole glycerol-phosphate synthase subunit HisF: hisF (MVE64_09875).
6. D-erythro-1-(Imidazol-4-yl)glycerol 3-phosphate => 3-(Imidazol-4-yl)-2-oxopropyl phosphate. D-erythro-1-(Imidazol-4-yl)glycerol 3-phosphate <=> 3-(Imidazol-4-yl)-2-oxopropyl phosphate + H2O (R03457, EC 4.2.1.19). Catalysed by imidazoleglycerol-phosphate dehydratase: hisB (MVE64_09890).
7. 3-(Imidazol-4-yl)-2-oxopropyl phosphate => L-Histidinol phosphate. L-Histidinol phosphate + 2-Oxoglutarate <=> 3-(Imidazol-4-yl)-2-oxopropyl phosphate + L-Glutamate (R03243, EC 2.6.1.9). Catalysed by histidinol-phosphate aminotransferase: hisC (MVE64_04110).
8. L-Histidinol phosphate => L-Histidinol. L-Histidinol phosphate + H2O <=> L-Histidinol + Orthophosphate (R03013, EC 3.1.3.15). Catalysed by histidinol-phosphatase (PHP family): hisJ (MVE64_07210), MVE64_11635.
9. L-Histidinol => L-Histidinal. L-Histidinol + NAD+ <=> L-Histidinal + NADH + H+ (R03012, EC 1.1.1.23). Catalysed by histidinol dehydrogenase: hisD (MVE64_09895).
10. L-Histidinal => L-Histidine. L-Histidinal + H2O + NAD+ <=> L-Histidine + NADH + H+ (R01163, EC 1.1.1.23). Catalysed by histidinol dehydrogenase: hisD.

Methionine biosynthesis, aspartate => homoserine => methionine (module M00017, partly present)
1. L-Aspartate => 4-Phospho-L-aspartate. Reaction R00480 (MVE64_06770, dapG), as in step 1 of module M00525.
2. 4-Phospho-L-aspartate => L-Aspartate 4-semialdehyde. Reaction R02291 (asd), as in step 2 of module M00525.
3. L-Aspartate 4-semialdehyde => L-Homoserine. Reaction R01773 or R01775. No gene is listed for this step.
4. L-Homoserine => O-Succinyl-L-homoserine. Succinyl-CoA + L-Homoserine <=> CoA + O-Succinyl-L-homoserine (R01777, EC 2.3.1.46). Catalysed by homoserine O-succinyltransferase/O-acetyltransferase: metA (MVE64_03680).
5. O-Succinyl-L-homoserine => L-Cystathionine. O-Succinyl-L-homoserine + L-Cysteine <=> L-Cystathionine + Succinate (R03260, EC 2.5.1.48). Catalysed by cystathionine gamma-synthase: MVE64_18355.
6. From the product of step 3: L-Homoserine => O-Phospho-L-homoserine. ATP + L-Homoserine <=> ADP + O-Phospho-L-homoserine (R01771, EC 2.7.1.39). Catalysed by homoserine kinase: thrB (MVE64_08765).
7. O-Phospho-L-homoserine => L-Cystathionine. Reaction R13363. No gene is listed for this step.
8. L-Cystathionine => L-Homocysteine. L-Cystathionine + H2O <=> L-Homocysteine + Ammonia + Pyruvate (R01286, EC 4.4.1.13). Catalysed by cysteine-S-conjugate beta-lyase: metC (MVE64_18360); cysteine-S-conjugate beta-lyase: MVE64_08470.
9. L-Homocysteine => L-Methionine. 5-Methyltetrahydrofolate + L-Homocysteine <=> Tetrahydrofolate + L-Methionine (R00946, EC 2.1.1.13). Catalysed by methionine synthase / methylenetetrahydrofolate reductase (NADH): MVE64_17865.

Shikimate pathway, phosphoenolpyruvate + erythrose-4P => chorismate (module M00022, partly present)
1. Phosphoenolpyruvate + D-Erythrose 4-phosphate => 2-Dehydro-3-deoxy-D-arabino-heptonate 7-phosphate. Phosphoenolpyruvate + D-Erythrose 4-phosphate + H2O <=> 2-Dehydro-3-deoxy-D-arabino-heptonate 7-phosphate + Orthophosphate (R01826, EC 2.5.1.54). Catalysed by 3-deoxy-7-phosphoheptulonate synthase / chorismate mutase: MVE64_07280.
2. 2-Dehydro-3-deoxy-D-arabino-heptonate 7-phosphate => 3-Dehydroquinate. Reaction R03083. No gene is listed for this step.
3. 3-Dehydroquinate => 3-Dehydroshikimate. 3-Dehydroquinate <=> 3-Dehydroshikimate + H2O (R03084, EC 4.2.1.10). Catalysed by 3-dehydroquinate dehydratase II: aroQ (MVE64_05040).
4. 3-Dehydroshikimate => Shikimate. Shikimate + NADP+ <=> 3-Dehydroshikimate + NADPH + H+ (R02413, EC 1.1.1.25). Catalysed by shikimate dehydrogenase: aroE (MVE64_06015).
5. Shikimate => Shikimate 3-phosphate. ATP + Shikimate <=> ADP + Shikimate 3-phosphate (R02412, EC 2.7.1.71). Catalysed by shikimate kinase: MVE64_05460.
6. Shikimate 3-phosphate => 5-O-(1-Carboxyvinyl)-3-phosphoshikimate. Phosphoenolpyruvate + Shikimate 3-phosphate <=> Orthophosphate + 5-O-(1-Carboxyvinyl)-3-phosphoshikimate (R03460, EC 2.5.1.19). Catalysed by 3-phosphoshikimate 1-carboxyvinyltransferase: aroA (MVE64_04100).
7. 5-O-(1-Carboxyvinyl)-3-phosphoshikimate => Chorismate. 5-O-(1-Carboxyvinyl)-3-phosphoshikimate <=> Chorismate + Orthophosphate (R01714, EC 4.2.3.5). Catalysed by chorismate synthase: aroC (MVE64_04155).

Tryptophan biosynthesis, chorismate => tryptophan (module M00023, partly present)
1. Chorismate => Anthranilate. Chorismate + Ammonia <=> Anthranilate + Pyruvate + H2O (R00985, EC 4.1.3.27). Catalysed by anthranilate synthase component I: trpE (MVE64_04140). Alternatively: Chorismate + L-Glutamine <=> Anthranilate + Pyruvate + L-Glutamate (R00986, EC 4.1.3.27). Catalysed by anthranilate synthase component I: trpE.
2. Anthranilate => N-(5-Phospho-D-ribosyl)anthranilate. N-(5-Phospho-D-ribosyl)anthranilate + Diphosphate <=> Anthranilate + 5-Phospho-alpha-D-ribose 1-diphosphate (R01073, EC 2.4.2.18). Catalysed by anthranilate phosphoribosyltransferase: trpD (MVE64_04135).
3. N-(5-Phospho-D-ribosyl)anthranilate <=> 1-(2-Carboxyphenylamino)-1-deoxy-D-ribulose 5-phosphate (R03509, EC 5.3.1.24). Catalysed by phosphoribosylanthranilate isomerase: MVE64_04125.
4. 1-(2-Carboxyphenylamino)-1-deoxy-D-ribulose 5-phosphate => Indoleglycerol phosphate. 1-(2-Carboxyphenylamino)-1-deoxy-D-ribulose 5-phosphate <=> Indoleglycerol phosphate + CO2 + H2O (R03508, EC 4.1.1.48). Catalysed by indole-3-glycerol phosphate synthase: trpC (MVE64_04130).
5. Indoleglycerol phosphate => L-Tryptophan. L-Serine + Indoleglycerol phosphate <=> L-Tryptophan + D-Glyceraldehyde 3-phosphate + H2O (R02722, EC 4.2.1.20). Catalysed by tryptophan synthase alpha chain: trpA (MVE64_04115); tryptophan synthase beta chain: trpB (MVE64_04120).

Arginine biosynthesis, glutamate => acetylcitrulline => arginine (module M00845, partly present)
1. L-Glutamate => N-Acetyl-L-glutamate. Reaction R00259 (argJ), as in step 1 of module M00028.
2. N-Acetyl-L-glutamate => N-Acetyl-L-glutamate 5-phosphate. Reaction R02649 (argB), as in step 2 of module M00028.
3. N-Acetyl-L-glutamate 5-phosphate => N-Acetyl-L-glutamate 5-semialdehyde. Reaction R03443 (argC), as in step 3 of module M00028.
4. N-Acetyl-L-glutamate 5-semialdehyde => N-Acetylornithine. Reaction R02283 (MVE64_17955), as in step 4 of module M00028.
5. N-Acetylornithine + Carbamoyl phosphate => N-Acetyl-L-citrulline. Reaction R07245. No gene is listed for this step.
6. N-Acetyl-L-citrulline => L-Citrulline. N-Acetyl-L-citrulline + H2O <=> Acetate + L-Citrulline (R09107, EC 3.5.1.16). Catalysed by acetylornithine deacetylase: MVE64_21030.
7. L-Citrulline + L-Aspartate => N-(L-Arginino)succinate. Reaction R01954. No gene is listed for this step.
8. N-(L-Arginino)succinate => L-Arginine + Fumarate. N-(L-Arginino)succinate <=> Fumarate + L-Arginine (R01086, EC 4.3.2.1). Catalysed by argininosuccinate lyase: argH (MVE64_07105).

Glycolysis, core module involving three-carbon compounds (module M00002, partly present)
1. Glycerone phosphate <=> D-Glyceraldehyde 3-phosphate. D-Glyceraldehyde 3-phosphate <=> Glycerone phosphate (R01015, EC 5.3.1.1). Catalysed by triosephosphate isomerase (TIM): tpiA (MVE64_09780).
2. D-Glyceraldehyde 3-phosphate <=> 3-Phospho-D-glyceroyl phosphate. D-Glyceraldehyde 3-phosphate + Orthophosphate + NAD+ <=> 3-Phospho-D-glyceroyl phosphate + NADH + H+ (R01061, EC 1.2.1.12). Catalysed by glyceraldehyde 3-phosphate dehydrogenase (phosphorylating): gap (MVE64_09790).
3. 3-Phospho-D-glyceroyl phosphate <=> 3-Phospho-D-glycerate. ATP + 3-Phospho-D-glycerate <=> ADP + 3-Phospho-D-glyceroyl phosphate (R01512, EC 2.7.2.3). Catalysed by phosphoglycerate kinase: MVE64_09785.
4. 3-Phospho-D-glycerate <=> 2-Phospho-D-glycerate. Reaction R01518. No gene is listed for this step.
5. 2-Phospho-D-glycerate <=> Phosphoenolpyruvate. Reaction R00658. No gene is listed for this step.
6. Phosphoenolpyruvate => Pyruvate. ATP + Pyruvate <=> ADP + Phosphoenolpyruvate (R00200, EC 2.7.1.40). Catalysed by pyruvate kinase: pyk (MVE64_07015).

Pentose phosphate pathway, non-oxidative phase, fructose-6P => ribose-5P (module M00007, partly present)
1. D-Fructose 6-phosphate + D-Glyceraldehyde 3-phosphate <=> D-Erythrose 4-phosphate + D-Xylulose 5-phosphate (R01067, EC 2.2.1.1). Catalysed by transketolase: tkt (MVE64_09200).
2. D-Erythrose 4-phosphate + D-Fructose 6-phosphate <=> Sedoheptulose 7-phosphate + D-Glyceraldehyde 3-phosphate. Reaction R08575. No gene is listed for this step.
3. Sedoheptulose 7-phosphate + D-Glyceraldehyde 3-phosphate <=> D-Ribose 5-phosphate + D-Xylulose 5-phosphate (R01641, EC 2.2.1.1). Catalysed by transketolase: tkt.
4. D-Xylulose 5-phosphate <=> D-Ribulose 5-phosphate. D-Ribulose 5-phosphate <=> D-Xylulose 5-phosphate (R01529, EC 5.1.3.1). Catalysed by ribulose-phosphate 3-epimerase: rpe (MVE64_23355).
5. D-Ribulose 5-phosphate <=> D-Ribose 5-phosphate. D-Ribose 5-phosphate <=> D-Ribulose 5-phosphate (R01056, EC 5.3.1.6). Catalysed by ribose 5-phosphate isomerase B: rpiB (MVE64_12110).

Isoleucine biosynthesis, pyruvate => 2-oxobutanoate (module M00535, partly present)
1. Pyruvate => (R)-2-Methylmalate. Reaction R07399. No gene is listed for this step.
2. (R)-2-Methylmalate => 2-Methylmaleate. (R)-2-Methylmalate <=> 2-Methylmaleate + H2O (R03896, EC 4.2.1.35). Catalysed by 3-isopropylmalate/(R)-2-methylmalate dehydratase large subunit: leuC (MVE64_06615); 3-isopropylmalate/(R)-2-methylmalate dehydratase small subunit: leuD (MVE64_06610).
3. 2-Methylmaleate => D-erythro-3-Methylmalate. 2-Methylmaleate + H2O <=> D-erythro-3-Methylmalate (R03898, EC 4.2.1.35). Catalysed by 3-isopropylmalate/(R)-2-methylmalate dehydratase large subunit: leuC; 3-isopropylmalate/(R)-2-methylmalate dehydratase small subunit: leuD.
4. D-erythro-3-Methylmalate => 2-Oxobutanoate. 2-Oxobutanoate + CO2 + NADH + H+ <=> D-erythro-3-Methylmalate + NAD+ (R00994, EC 1.1.1.85). Catalysed by 3-isopropylmalate dehydrogenase: leuB (MVE64_06620), MVE64_18785.

Serine biosynthesis, glycerate-3P => serine (module M00020, partly present)
1. 3-Phospho-D-glycerate <=> 3-Phosphonooxypyruvate. 3-Phospho-D-glycerate + NAD+ <=> 3-Phosphonooxypyruvate + NADH + H+ (R01513, EC 1.1.1.95). Catalysed by D-3-phosphoglycerate dehydrogenase / 2-oxoglutarate reductase: MVE64_02210.
2. 3-Phosphonooxypyruvate <=> O-Phospho-L-serine. Reaction R04173. No gene is listed for this step.
3. O-Phospho-L-serine => L-Serine. O-Phospho-L-serine + H2O <=> L-Serine + Orthophosphate (R00582, EC 3.1.3.3). Catalysed by phosphoserine phosphatase: MVE64_02910.

Citrate cycle, first carbon oxidation, oxaloacetate => 2-oxoglutarate (module M00010, partly present)
1. Oxaloacetate + Acetyl-CoA => Citrate. Reaction R00351. No gene is listed for this step.
2. Citrate => Isocitrate. Citrate <=> cis-Aconitate + H2O (R01325, EC 4.2.1.3). Catalysed by aconitate hydratase: acnA (MVE64_18750), acnA (MVE64_24410). Then: Isocitrate <=> cis-Aconitate + H2O (R01900, EC 4.2.1.3). Catalysed by aconitate hydratase: acnA. Alternatively: Citrate <=> Isocitrate (R01324, EC 4.2.1.3). Catalysed by aconitate hydratase: acnA.
3. Isocitrate => 2-Oxoglutarate. Isocitrate + NADP+ <=> Oxalosuccinate + NADPH + H+ (R01899, EC 1.1.1.42). Catalysed by isocitrate dehydrogenase: icd (MVE64_06990). Then: Oxalosuccinate <=> 2-Oxoglutarate + CO2 (R00268, EC 1.1.1.42). Catalysed by isocitrate dehydrogenase: icd. Alternatively: Isocitrate + NADP+ <=> 2-Oxoglutarate + CO2 + NADPH + H+ (R00267, EC 1.1.1.42). Catalysed by isocitrate dehydrogenase: icd.

Further reactions
  L-Threonine => 2-Oxobutanoate. L-Threonine <=> 2-Oxobutanoate + Ammonia (R00996, EC 4.3.1.19). Catalysed by threonine dehydratase: ilvA (MVE64_03575).
  L-Methionine => S-Adenosyl-L-methionine. Orthophosphate + Diphosphate + S-Adenosyl-L-methionine <=> ATP + L-Methionine + H2O (R00177, EC 2.5.1.6). Catalysed by S-adenosylmethionine synthetase: metK (MVE64_07630).
  S-Ribosyl-L-homocysteine => L-Homocysteine. S-Ribosyl-L-homocysteine <=> (S)-4,5-Dihydroxypentane-2,3-dione + L-Homocysteine (R01291, EC 4.4.1.21). Catalysed by S-ribosylhomocysteine lyase: MVE64_07710.
  Carbamoyl phosphate + L-Ornithine => L-Citrulline. Carbamoyl phosphate + L-Ornithine <=> Orthophosphate + L-Citrulline (R01398, EC 2.1.3.3). Catalysed by ornithine carbamoyltransferase: argF (MVE64_17970).
  O-Phospho-L-homoserine => L-Threonine. O-Phospho-L-homoserine + H2O <=> L-Threonine + Orthophosphate (R01466, EC 4.2.3.1). Catalysed by threonine synthase: thrC (MVE64_08770).
  Chorismate <=> Prephenate (R01715, EC 5.4.99.5). Catalysed by chorismate mutase: aroH (MVE64_04145); 3-deoxy-7-phosphoheptulonate synthase / chorismate mutase: MVE64_07280.
  Phenylpyruvate => L-Phenylalanine. L-Phenylalanine + 2-Oxoglutarate <=> Phenylpyruvate + L-Glutamate (R00694, EC 2.6.1.9). Catalysed by histidinol-phosphate aminotransferase: hisC.
  3-(4-Hydroxyphenyl)pyruvate => L-Tyrosine. L-Tyrosine + 2-Oxoglutarate <=> 3-(4-Hydroxyphenyl)pyruvate + L-Glutamate (R00734, EC 2.6.1.9). Catalysed by histidinol-phosphate aminotransferase: hisC.
  D-Ribose 5-phosphate => 5-Phospho-alpha-D-ribose 1-diphosphate. ATP + D-Ribose 5-phosphate <=> AMP + 5-Phospho-alpha-D-ribose 1-diphosphate (R01049, EC 2.7.6.1). Catalysed by ribose-phosphate pyrophosphokinase: MVE64_13790, MVE64_25585.
  3-Methyl-2-oxobutanoic acid => alpha-Isopropylmalate. alpha-Isopropylmalate + CoA <=> Acetyl-CoA + 3-Methyl-2-oxobutanoic acid + H2O (R01213, EC 2.3.3.13). Catalysed by 2-isopropylmalate synthase: MVE64_06625.
  alpha-Isopropylmalate => (2R,3S)-3-Isopropylmalate. (2R,3S)-3-Isopropylmalate <=> alpha-Isopropylmalate (R10170, EC 4.2.1.33). Catalysed by 3-isopropylmalate/(R)-2-methylmalate dehydratase large subunit: leuC; 3-isopropylmalate/(R)-2-methylmalate dehydratase small subunit: leuD.
  (2R,3S)-3-Isopropylmalate => 4-Methyl-2-oxopentanoate. (2R,3S)-3-Isopropylmalate + NAD+ <=> 4-Methyl-2-oxopentanoate + CO2 + NADH + H+ (R10052, EC 1.1.1.85). Catalysed by 3-isopropylmalate dehydrogenase: leuB, MVE64_18785.
  L-Aspartate => L-Asparagine. ATP + L-Aspartate + Ammonia <=> AMP + Diphosphate + L-Asparagine (R00483, EC 6.3.1.1). Catalysed by aspartate--ammonia ligase: asnA (MVE64_15560), MVE64_21205.
  L-Aspartate => L-Asparagine. ATP + L-Aspartate + L-Glutamine + H2O <=> AMP + Diphosphate + L-Asparagine + L-Glutamate (R00578, EC 6.3.5.4). Catalysed by asparagine synthase (glutamine-hydrolysing): MVE64_05240, MVE64_10690, asnB (MVE64_17765).
  L-Glutamate => L-Glutamine. ATP + L-Glutamate + Ammonia <=> ADP + Orthophosphate + L-Glutamine (R00253, EC 6.3.1.2). Catalysed by glutamine synthetase: glnA (MVE64_24095), glnA (MVE64_24365).
  L-Threonine <=> Glycine. L-Threonine <=> Glycine + Acetaldehyde (R00751, EC 4.1.2.48). Catalysed by threonine aldolase: MVE64_09545.
  Glycine <=> L-Serine. 5,10-Methylenetetrahydrofolate + Glycine + H2O <=> Tetrahydrofolate + L-Serine (R00945, EC 2.1.2.1). Catalysed by glycine hydroxymethyltransferase: MVE64_12100.
  L-Serine => Pyruvate. L-Serine <=> Pyruvate + Ammonia (R00220, EC 4.3.1.17, 4.3.1.19). Catalysed by L-serine dehydratase: sdaAB (MVE64_23390), sdaAA (MVE64_23395); threonine dehydratase: ilvA.
  (S)-1-Pyrroline-5-carboxylate => L-Proline. L-Proline + NAD+ <=> (S)-1-Pyrroline-5-carboxylate + NADH + H+ (R01248, EC 1.5.1.2). Catalysed by pyrroline-5-carboxylate reductase: proC.
  O-Phospho-L-serine => L-Cysteine. O-Phospho-L-serine + Hydrogen sulfide <=> L-Cysteine + Orthophosphate (R07274, EC 2.5.1.47). Catalysed by cysteine synthase: cysK.
  L-Histidinol => L-Histidine. L-Histidinol + 2 NAD+ + H2O <=> L-Histidine + 2 NADH + 2 H+ (R01158, EC 1.1.1.23). Catalysed by histidinol dehydrogenase: hisD.
  L-Leucine <=> 4-Methyl-2-oxopentanoate. L-Leucine + 2-Oxoglutarate <=> 4-Methyl-2-oxopentanoate + L-Glutamate (R01090, EC 2.6.1.42). Catalysed by branched-chain amino acid aminotransferase: MVE64_02965, ilvE.

Modules complete in this genome
  Valine/isoleucine biosynthesis, pyruvate => valine / 2-oxobutanoate => isoleucine (M00019)
  Cysteine biosynthesis, serine => cysteine (M00021)
  Ornithine biosynthesis, glutamate => ornithine (M00028)
  Formaldehyde assimilation, ribulose monophosphate pathway (M00345)
  PRPP biosynthesis, ribose-5P => PRPP (M00005)
  Lysine biosynthesis, acetyl-DAP pathway, aspartate => lysine (M00525)
  Proline biosynthesis, glutamate => proline (M00015)
  Isoleucine biosynthesis, threonine => 2-oxobutanoate => isoleucine (M00570)
  Leucine biosynthesis, 2-oxoisovalerate => 2-oxoisocaproate (M00432)
